Sulfur metabolism in Staphylococcus epidermidis 12142587
Subsystem of AGORA2 Staphylococcus epidermidis 12142587, a genome-scale metabolic model of Staphylococcus epidermidis 12142587, version 2.01. It holds 8 reactions and 18 genes.

1. S-Alkyl-L-cysteine S-oxide alkyl-sulfenate-lyase
   S-Alkyl-L-cysteine S-oxide <=> 2-aminoacrylic acid + Alkyl sulfenate  (cytosol)
   Genes: WP_002447726.1 or C775_RS0105880 or metC

2. Adenosine phosphosulfate reductase (Menaquinol), EC 1.8.4.8
   Menaquinol 8 + Phosphoadenosine phosphosulfate => 2 proton + Menaquinone 8 + adenosine 3,5-bismonophosphate(4-) + Sulfite  (cytosol)
   Genes: 1235440.3.1438_12.peg

3. sulfite reductase (NADPH2), EC 1.8.1.2
   5 proton + 3 Nicotinamide adenine dinucleotide phosphate - reduced + Sulfite => 3 Water + Hydrogen sulfide + 3 Nicotinamide adenine dinucleotide phosphate  (cytosol)
   Genes: 1235440.3.1436_14.peg or 1235440.3.1437_15.peg

4. Thiosulfate thiol sulfurtransferase
   2 Reduced glutathione + thiosulfate(2-) <=> Oxidized glutathione + Hydrogen sulfide + Sulfite  (cytosol)
   Genes: WP_002494287.1 or WP_017464929.1 or C775_RS0105365
   MetaNetX MNXR84885

5. thiol-containing-reductant:hydroperoxide oxidoreductase
   2 Aryl thiol + Hydroperoxide <=> Water + alcohol + Oxidized thiol-containing reductant (R-S-S-R)  (cytosol)
   Genes: WP_002447697.1 or bcp

6. S-Methyl-3-phospho-1-thio-D-glycerate phosphohydrolase
   Water + S-Methyl-3-phospho-1-thio-D-glycerate <=> proton + S-Methyl-1-thio-D-glycerate + hydrogenphosphate  (cytosol)
   Genes: C775_RS0108880 or EQW00_RS11025

7. AMP,sulfite:thioredoxin-disulfide oxidoreductase(adenosine-5-phosphosulfate-forming), EC 1.8.4.10
   Water + Phosphoadenosine phosphosulfate + Reduced thioredoxin => AMP + 2 proton + hydrogenphosphate + Sulfite + Oxidized thioredoxin  (cytosol)
   Genes: C775_RS0107115 and C775_RS0107115
   MetaNetX MNXR81713

8. Thioredoxin reductase (EC 1.8.1.9)
   proton + Nicotinamide adenine dinucleotide phosphate - reduced + Oxidized thioredoxin <=> Nicotinamide adenine dinucleotide phosphate + Reduced thioredoxin  (cytosol)
   Genes: C775_RS0100255 or WP_002473578.1 or trxB or C775_RS0105060
   MetaNetX MNXR84310

Genes: WP_002447726.1, C775_RS0105880, metC, 1235440.3.1438_12.peg, WP_002447697.1, bcp, C775_RS0108880, EQW00_RS11025, C775_RS0107115, 1235440.3.1436_14.peg, 1235440.3.1437_15.peg, C775_RS0100255, WP_002473578.1, trxB, C775_RS0105060, WP_002494287.1, WP_017464929.1, C775_RS0105365